Ascorbate and aldarate metabolism in Corynebacterium pseudotuberculosis P54B96
Subsystem of Path2Models BMID000000141004, a genome-scale metabolic model of Corynebacterium pseudotuberculosis P54B96. It holds 2 reactions and 2 genes.
The model assigns no subsystems; reactions are grouped by the KEGG pathway of their KEGG reaction, so a group may be only a fragment of its pathway. Arrows are two-way because the pipeline did not curate directions.

reaction | equation | compartment | EC | gene rule | PMID
UDP-glucose:NAD+ 6-oxidoreductase | H2O + UDP-D-glucose(2-) + 2 NAD(+) <=> 3 H(+) + 2 NADH(2-) + UDP-alpha-D-glucuronate(3-) | intracellular | 1.1.1.22 | CpP54B96_1962 | -
R07671 | ascorbate + Protein N(pi)-phospho-L-histidine <=> Protein histidine + L-ascorbate-6-phosphate | intracellular | 2.7.1.69 | CpP54B96_0088 | -